Aliivibrio_salmonicida_A_A32_bc76_testmultiplegenomes (TheMEMOLab/SalmonMicrobialGenomeAtlas_SMGA): Propanoate metabolism
Organism: Aliivibrio salmonicida
6 reactions and 9 genes.
The model file names no subsystems; reactions are grouped by the subsystem or pathway that their identifiers have in BiGG, VMH, KEGG or MetaCyc, so a group may be only a fragment of its pathway.

1. Propionyladenylate CoA propionyltransferase, EC 6.2.1.1, 6.2.1.17
   CoA + Propinol adenylate -> H+ + AMP + Propanoyl-CoA  (cytosol)
   Genes: Aliivibrio_salmonicida_A_A32_bc76__testmultiplegenomes.RAST.CDS.2643

2. propanoyl CoA phosphate propanoyltransferase, EC 2.3.1.-, 2.3.1.222, 2.3.1.8
   Phosphate + Propanoyl-CoA <-> CoA + Propanoyl phosphate  (cytosol)
   Genes: Aliivibrio_salmonicida_A_A32_bc76__testmultiplegenomes.RAST.CDS.1979

3. propanoyl CoA formate C propanoyltransferase, EC 2.3.1.-, 2.3.1.54
   CoA + 2-Oxobutanoate <-> Formate + Propanoyl-CoA  (cytosol)
   Genes: Aliivibrio_salmonicida_A_A32_bc76__testmultiplegenomes.RAST.CDS.991

4. glycerone phosphate phosphate lyase methylglyoxal forming, EC 4.2.3.3
   Dihydroxyacetone phosphate -> Phosphate + Methylglyoxal  (cytosol)
   Genes: Aliivibrio_salmonicida_A_A32_bc76__testmultiplegenomes.RAST.CDS.951

5. Propane 1 3 diol NAD plus 1 oxidoreductase, EC 1.1.1.1, 1.1.1.202
   H+ + NADH + Propanal <-> NAD+ + 1-Propanol  (cytosol)
   Genes: Aliivibrio_salmonicida_A_A32_bc76__testmultiplegenomes.RAST.CDS.1883 or Aliivibrio_salmonicida_A_A32_bc76__testmultiplegenomes.RAST.CDS.1667 or Aliivibrio_salmonicida_A_A32_bc76__testmultiplegenomes.RAST.CDS.1668 or Aliivibrio_salmonicida_A_A32_bc76__testmultiplegenomes.RAST.CDS.1568

6. 2S 3R 3 Hydroxybutane 1 2 3 tricarboxylate hydro lyase, EC 4.2.1.99
   Methylisocitrate <-> H2O + Cis-2-Methylaconitate  (cytosol)
   Genes: Aliivibrio_salmonicida_A_A32_bc76__testmultiplegenomes.RAST.CDS.2431